Ascorbate and aldarate metabolism - Variovorax sp. PAMC26660
KEGG pathway vaz00053
Organism: Variovorax sp. PAMC26660 (Prokaryotes > Bacteria > Betaproteobacteria > Variovorax)
Projected from a reference pathway through KEGG orthologs, so not all of it need apply to this organism.
Class: Metabolism > Carbohydrate metabolism

Reactions
UDP-glucose => UDP-glucuronate. UDP-glucose + H2O + 2 NAD+ <=> UDP-glucuronate + 2 NADH + 2 H+ (R00286, EC 1.1.1.22). Catalysed by UDPglucose 6-dehydrogenase: H7F35_09630.
L-Gulonate <=> L-Gulono-1,4-lactone. L-Gulono-1,4-lactone + H2O <=> L-Gulonate (R02933, EC 3.1.1.17). Catalysed by gluconolactonase: H7F35_02190, H7F35_03775, H7F35_16060.
L-Ribulose 5-phosphate <=> D-Xylulose 5-phosphate (R05850, EC 5.1.3.4). Catalysed by L-ribulose-5-phosphate 4-epimerase: araD (H7F35_30850).
D-Glucuronolactone <=> D-Glucarate. D-Glucuronolactone + NAD+ + 2 H2O <=> D-Glucarate + NADH + H+ (R02957, EC 1.2.1.3). Catalysed by aldehyde dehydrogenase (NAD+): H7F35_03075, H7F35_06985, H7F35_21830, H7F35_27510.
D-Glucarate <=> 5-Dehydro-4-deoxy-D-glucarate. D-Glucarate <=> 5-Dehydro-4-deoxy-D-glucarate + H2O (R02752, EC 4.2.1.40). Catalysed by glucarate dehydratase: gudD (H7F35_22710).
5-Dehydro-4-deoxy-D-glucarate <=> 2,5-Dioxopentanoate. 5-Dehydro-4-deoxy-D-glucarate <=> 2,5-Dioxopentanoate + H2O + CO2 (R02279, EC 4.2.1.41). Catalysed by 5-dehydro-4-deoxyglucarate dehydratase: kdgD (H7F35_22695).
2,5-Dioxopentanoate <=> 2-Oxoglutarate. 2,5-Dioxopentanoate + NADP+ + H2O <=> 2-Oxoglutarate + NADPH + H+ (R00264, EC 1.2.1.3). Catalysed by aldehyde dehydrogenase (NAD+): H7F35_03075, H7F35_06985, H7F35_21830, H7F35_27510.
D-Glucarate <=> 2-Dehydro-3-deoxy-D-glucarate. D-Glucarate <=> 2-Dehydro-3-deoxy-D-glucarate + H2O (R08056, EC 4.2.1.40). Catalysed by glucarate dehydratase: gudD.
2-Dehydro-3-deoxy-L-arabinonate <=> 2,5-Dioxopentanoate. 2-Dehydro-3-deoxy-L-arabinonate <=> 2,5-Dioxopentanoate + H2O (R02278, EC 4.2.1.43). Catalysed by 2-keto-3-deoxy-L-arabinonate dehydratase: H7F35_17605.
D-Galacturonate => D-Galactaro-1,5-lactone. D-Galacturonate + NAD+ <=> D-Galactaro-1,5-lactone + NADH + H+ (R10841, EC 1.1.1.203). Catalysed by uronate dehydrogenase: H7F35_22660.
L-Arabinonate <=> 2-Dehydro-3-deoxy-L-arabinonate. L-Arabinonate <=> 2-Dehydro-3-deoxy-L-arabinonate + H2O (R02522, EC 4.2.1.25). Catalysed by L-arabonate dehydrase: H7F35_01385, H7F35_17600, H7F35_21575.
D-Galactarate <=> 5-Dehydro-4-deoxy-D-glucarate. D-Galactarate <=> 5-Dehydro-4-deoxy-D-glucarate + H2O (R05608, EC 4.2.1.42). Catalysed by galactarate dehydratase: garD (H7F35_22635).
3-Dehydro-L-gulonate => 3-Dehydro-L-gulonate 6-phosphate. 3-Dehydro-L-gulonate + ATP <=> 3-Dehydro-L-gulonate 6-phosphate + ADP (R07127, EC 2.7.1.53). Catalysed by L-xylulokinase: H7F35_14120.

Compounds on the reference map, across all species
Pyruvate; 2-Oxoglutarate; UDP-glucose; Ascorbate; GDP-mannose; myo-Inositol; UDP-glucuronate; D-Glucuronate; D-Arabinose; D-Xylulose 5-phosphate; L-Arabinose; D-Galacturonate; 2,5-Dioxopentanoate; L-Arabinonate; D-Tagaturonate; UDP-D-galacturonate; 3-Dehydro-L-gulonate; D-Arabinono-1,4-lactone; 5-Dehydro-4-deoxy-D-glucarate; 2-Dehydro-3-deoxy-L-arabinonate; L-Gulonate; D-Glucarate; D-Arabinonate; D-Galactarate; L-Gulono-1,4-lactone; Monodehydroascorbate; L-Ribulose 5-phosphate; L-Arabinono-1,4-lactone; L-Galactono-1,4-lactone; 2-Hydroxy-3-oxopropanoate; Threonate; L-Galactose; GDP-L-galactose; D-Glucuronolactone; beta-D-Glucuronoside; 3-Dehydro-L-threonate; L-xylo-Hexulonolactone; L-Xylulose 5-phosphate; 2-Dehydro-3-deoxy-D-xylonate; 2-Dehydro-3-deoxy-D-glucarate; 1-Phospho-alpha-D-galacturonate; (4R,5S)-4,5,6-Trihydroxy-2,3-dioxohexanoate; D-Glucuronate 1-phosphate; L-Xylonate; L-Lyxonate; Dehydroascorbate; Dehydro-D-arabinono-1,4-lactone; 3-Dehydro-L-gulonate 6-phosphate; L-Gulose; L-Gulose 1-phosphate; GDP-L-gulose; beta-L-Galactose 1-phosphate; L-Galactonate; L-Ascorbate 6-phosphate; D-Galactaro-1,5-lactone; D-Galactaro-1,4-lactone; L-Galactono-1,5-lactone

Related pathways
Citrate cycle (TCA cycle); Pentose and glucuronate interconversions; Fructose and mannose metabolism; Amino sugar and nucleotide sugar metabolism; Glyoxylate and dicarboxylate metabolism
